KBase model GCF_000143165.1: genome-scale metabolic model of Dehalogenimonas lykanthroporepellens BL-DC-9

The model has 812 reactions, 784 metabolites and 420 genes. Metabolites by compartment: cytosol 723, extracellular space 61.
The model file names no subsystems; reactions are grouped by the subsystem or pathway that their identifiers have in BiGG, VMH, KEGG or MetaCyc, so a group may be only a fragment of its pathway.

Subsystems (reactions, genes):
- Reactions with no subsystem: 173, 136
- Glycerophospholipid metabolism: 78, 11
- Exchange and demand reactions: 63, 0
- Transport: 41, 15
- Purine metabolism: 33, 22
- Pyrimidine metabolism: 24, 18
- Porphyrin and chlorophyll metabolism: 23, 17
- Fatty acid biosynthesis: 21, 7
- Phenylalanine, tyrosine and tryptophan biosynthesis: 18, 19
- Lipopolysaccharide biosynthesis: 18, 0
- Cysteine and methionine metabolism: 15, 14
- Arginine and proline metabolism: 14, 10
- Transport, Inner Membrane: 14, 13
- Folate biosynthesis: 13, 6
- Glycolysis / Gluconeogenesis: 13, 12
- Terpenoid backbone biosynthesis: 12, 7
- Ubiquinone and other terpenoid-quinone biosynthesis: 12, 4
- Pantothenate and CoA biosynthesis: 11, 9
- Glycine, serine and threonine metabolism: 11, 11
- Histidine metabolism: 10, 9
- Alanine, aspartate and glutamate metabolism: 10, 13
- Lipopolysaccharide Biosynthesis / Recycling: 10, 0
- Riboflavin metabolism: 9, 5
- Nicotinate and nicotinamide metabolism: 8, 7
- Valine, leucine and isoleucine biosynthesis: 8, 6
- Pentose phosphate pathway: 8, 8
- Inorganic Ion Transport and Metabolism: 7, 8
- Lysine biosynthesis: 7, 3
- Citrate cycle (TCA cycle): 7, 6
- One carbon pool by folate: 6, 3
- Cofactor and Prosthetic Group Biosynthesis: 5, 4
- Peptidoglycan biosynthesis: 5, 2
- Amino sugar and nucleotide sugar metabolism: 5, 1
- Oxidative Phosphorylation: 4, 5
- Methane metabolism: 4, 6
- Thiamine metabolism: 4, 4
- Nitrogen metabolism: 4, 3
- Streptomycin biosynthesis: 4, 1
- Propanoate metabolism: 4, 2
- Vitamin B6 metabolism: 3, 4
- Glyoxylate and dicarboxylate metabolism: 3, 8
- Valine, leucine and isoleucine degradation: 3, 1
- Lysine degradation: 3, 3
- D-Glutamine and D-glutamate metabolism: 3, 0
- Transport, Vacuolar: 2, 1
- Starch and sucrose metabolism: 2, 2
- Pyruvate metabolism: 2, 2
- Galactose metabolism: 2, 2
- superpathway of chorismate metabolism: 2, 1
- Glutathione metabolism: 2, 3
- adenosylcobalamin biosynthesis II (aerobic): 2, 1
- beta-Alanine metabolism: 2, 2
- long-chain fatty acid activation: 2, 1
- Lipid A-core biosynthesis (E. coli K-12): 2, 0
- Biosynthesis of siderophore group nonribosomal peptides: 1, 1
- (aminomethyl)phosphonate degradation: 1, 1
- Cysteine Metabolism: 1, 3
- Purine and Pyrimidine Biosynthesis: 1, 2
- Teichoic acid biosynthesis: 1, 1
- superpathway of phospholipid biosynthesis I (bacteria): 1, 6
- Peptidoglycan Metabolism: 1, 2
- Inositol phosphate metabolism: 1, 1
- Pentose and glucuronate interconversions: 1, 1
- superoxide radicals degradation: 1, 1
- Oxidoreduction of electron transfer metabolites: 1, 10
- rubber biosynthesis: 1, 1
- heterolactic fermentation: 1, 1
- ATP biosynthesis: 1, 5
- Butanoate metabolism: 1, 1
- ophiobolin F biosynthesis: 1, 1
- Quinone Biosynthesis: 1, 1
- Selenocompound metabolism: 1, 1
- Carbon fixation in photosynthetic organisms: 1, 1
- Central Metabolism: 1, 2
- Channel-type facilitator: 1, 4
- Nucleotide Metabolism: 1, 2
- Aminobenzoate degradation: 1, 1
- superpathway of histidine, purine, and pyrimidine biosynthesis: 1, 2
- Transport, Outer Membrane Porin: 1, 1
- sedoheptulose bisphosphate bypass: 1, 1
- Fatty acid activation: 1, 1
- Phenylalanine metabolism: 1, 1
- Toluene degradation: 1, 0
- Methionine Metabolism: 1, 0
- Threonine and Lysine Metabolism: 1, 0
- superpathway of (Kdo)2-lipid A biosynthesis: 1, 0
- L-leucine degradation I: 1, 0
- Transport, extracellular: 1, 0
- Lipids: 1, 0
- L-isoleucine degradation I: 1, 0
- Fatty acid synthesis: 1, 0
- Citric Acid Cycle: 1, 0
- D-Alanine metabolism: 1, 0
- L-lysine biosynthesis I: 1, 0
- Valine, leucine, and isoleucine metabolism: 1, 0

Biomass reaction GramNegativeBiomass auto biomass: 35.5403 H2O + 40.1102 ATP + 0.00309647 NAD + 0.00309647 NADP + 0.00309647 CoA + 0.00309647 FAD + 0.00309647 Pyridoxal phosphate + 0.00309647 S-Adenosyl-L-methionine + 0.219088 L-Glutamate + 0.00309647 Heme + 0.00309647 Mn2+ + 0.50987 Glycine + 0.00309647 Zn2+ + 0.427934 L-Alanine + 0.135407 GTP + 0.285438 L-Lysine + 0.200831 L-Aspartate + 0.00309647 GSH + 0.00309647 Sulfate + 0.246697 L-Arginine + 0.0841036 CTP + 0.219088 L-Glutamine + 0.179456 L-Serine + 0.00309647 TPP + 0.00309647 Cu2+ + 0.127801 L-Methionine + 0.0908319 UTP + 0.00309647 Ca2+ + 0.0472019 L-Tryptophan + 0.154519 L-Phenylalanine + 0.120677 L-Tyrosine + 0.0761465 L-Cysteine + 0.00309647 Tetrahydrofolate + 0.00309647 Cl- + 0.375389 L-Leucine + 0.0144179 dATP + 0.00309647 Putrescine + 0.0792636 L-Histidine + 0.184355 L-Proline + 0.200831 L-Asparagine + 0.00309647 Co2+ + 0.352233 L-Valine + 0.211073 L-Threonine + 0.00309647 Calomide + 0.00309647 10-Formyltetrahydrofolate + 0.00309647 K+ + 0.00309647 Riboflavin + 0.0176218 dGTP + 0.00309647 Mg + 0.00309647 Spermidine + 0.241799 L-Isoleucine + 0.00309647 5-Methyltetrahydrofolate + 0.0176218 dCTP + 0.0144179 TTP + 0.00309647 Siroheme + 0.0250106 Bactoprenyl diphosphate + 0.00309647 Fe2+ + 0.00309647 fe3 + 0.00309647 ACP + 0.00309647 2-Demethylmenaquinone 8 + 0.0250106 core oligosaccharide lipid A + 0.00309647 Menaquinone 8 + 0.010648 phosphatidylethanolamine dioctadecanoyl + 0.010648 Phosphatidylglycerol dioctadecanoyl + 0.00309647 Ubiquinone-8 + 0.0250106 Peptidoglycan polymer (n subunits) + 0.010648 Diisoheptadecanoylphosphatidylethanolamine + 0.010648 Dianteisoheptadecanoylphosphatidylethanolamine + 0.010648 Diisoheptadecanoylphosphatidylglycerol + 0.010648 Dianteisoheptadecanoylphosphatidylglycerol + 0.010648 Stearoylcardiolipin (B. subtilis) + 0.010648 Isoheptadecanoylcardiolipin (B. subtilis) + 0.010648 Anteisoheptadecanoylcardiolipin (B. subtilis) + Protein biosynthesis + DNA replication + RNA transcription => 40 ADP + 39.9969 Phosphate + 0.484597 PPi + 40 H+ + 0.00309647 Dimethylbenzimidazole + 0.00309647 Cobinamide + Biomass + 0.00309647 apo-ACP + 0.0250106 Peptidoglycan polymer (n-1 subunits)